Result_N_pharaonis_iOG654 (ankueken/SCC): Reactions with no subsystem
Organism: an organism or community that the file does not name
188 reactions.

1. isochorismate:2-oxoglutarate:cyclodienyltransferase(decarboxylating, (R06860)
   2-Oxoglutarate + Isochorismate + H+ → CO2 + 2-Succinyl-6-hydroxy-2,4-cyclohexadiene-1-carboxylate + Pyruvate

2. (S)-2-Acetolactate pyruvate-lyase (carboxylating) (R04672)
   2-(alpha-Hydroxyethyl)thiamine diphosphate + Pyruvate → (S)-2-Acetolactate + Thiamin diphosphate

3. Symport: (pyruvate) (R90159_rev)
   Pyruvate + H+ → Pyruvate (E) + H+ (pmf associated)

4. Oxid Phos: Complex V (R90003)
   ADP + Orthophosphate + 10 H+ (pmf associated) → H2O + ATP + 9 H+

5. Symport: (Glycine:H+) (R90046)
   Glycine (E) + H+ (pmf associated) → Glycine + H+

6. Growth: Protein (RM00002)
   46.48 L-Histidine + 210.08 L-Leucine + 121.33 L-Isoleucine + 325.68 L-Aspartate + 97.7 L-Lysine + 213.87 L-Valine + 185.04 L-Threonine + 248.21 L-Alanine + 368.67 L-Glutamate + 249.99 Glycine + 159.82 L-Proline + 74.12 L-Tyrosine + 81.42 L-Asparagine + 24.82 L-Cysteine + 110.12 L-Glutamine + 168.82 L-Arginine + 148.08 L-Serine + 55.06 L-Methionine + 33.73 L-Tryptophan + 107.76 L-Phenylalanine → BM: Amino acids (OD ml)

7. Growth: (Assemble) (RM00001)
   BM: Amino acids (OD ml) + BM: S-layer glyco (OD ml) + BM: Lipids (OD ml) + BM: Cofactors (OD ml) + BM: RNA (OD ml) + BM: DNA (OD ml) + BM: Salts (OD ml) + BM: Energy (OD ml) → Biomass (OD ml)

8. Symport: (Glycine:H+) (R90046_rev)
   Glycine + H+ → Glycine (E) + H+ (pmf associated)

9. Symport: (L-Leucine:H+) (R90045)
   L-Leucine (E) + H+ (pmf associated) → L-Leucine + H+

10. Symport: (L-Leucine:H+) (R90045_rev)
   L-Leucine + H+ → L-Leucine (E) + H+ (pmf associated)

11. Symport: (L-Valine:H+) (R90048)
   L-Valine (E) + H+ (pmf associated) → L-Valine + H+

12. Symport: (L-Valine:H+) (R90048_rev)
   L-Valine + H+ → L-Valine (E) + H+ (pmf associated)

13. Symport: (L-Threonine:H+) (R90047)
   L-Threonine (E) + H+ (pmf associated) → L-Threonine + H+

14. Symport: (L-Threonine:H+) (R90047_rev)
   L-Threonine + H+ → L-Threonine (E) + H+ (pmf associated)

15. Symport: (Alanine:H+) (R90049)
   L-Alanine (E) + H+ (pmf associated) → L-Alanine + H+

16. Symport: (Alanine:H+) (R90049_rev)
   L-Alanine + H+ → L-Alanine (E) + H+ (pmf associated)

17. Symport: (L-Lysine:H+) (R90040)
   L-Lysine (E) + H+ (pmf associated) → L-Lysine + H+

18. Symport: (L-Lysine:H+) (R90040_rev)
   L-Lysine + H+ → L-Lysine (E) + H+ (pmf associated)

19. Symport: (L-Asparagine:H+) (R90042)
   L-Asparagine (E) + H+ (pmf associated) → H+ + L-Asparagine

20. Symport: (L-Asparagine:H+) (R90042_rev)
   H+ + L-Asparagine → L-Asparagine (E) + H+ (pmf associated)

21. Symport: (L-Phenylalanine:H+) (R90041)
   L-Phenylalanine (E) + H+ (pmf associated) → H+ + L-Phenylalanine

22. Symport: (L-Phenylalanine:H+) (R90041_rev)
   H+ + L-Phenylalanine → L-Phenylalanine (E) + H+ (pmf associated)

23. Symport: (L-Serine:H+) (R90044)
   L-Serine (E) + H+ (pmf associated) → H+ + L-Serine

24. Symport: (L-Serine:H+) (R90044_rev)
   H+ + L-Serine → L-Serine (E) + H+ (pmf associated)

25. Symport: (L-Isoleucine:H+) (R90043)
   H+ (pmf associated) + L-Isoleucine (E) → L-Isoleucine + H+

26. Symport: (L-Isoleucine:H+) (R90043_rev)
   L-Isoleucine + H+ → H+ (pmf associated) + L-Isoleucine (E)

27. Symport: (L-Glutamine:H+) (R90037)
   L-Glutamine (E) + H+ (pmf associated) → H+ + L-Glutamine

28. Symport: (L-Glutamine:H+) (R90037_rev)
   H+ + L-Glutamine → L-Glutamine (E) + H+ (pmf associated)

29. Symport: (L-Glutamate:H+) (R90036)
   L-Glutamate (E) + H+ (pmf associated) → L-Glutamate + H+

30. Symport: (L-Glutamate:H+) (R90036_rev)
   L-Glutamate + H+ → L-Glutamate (E) + H+ (pmf associated)

31. Symport: (L-Aspartate:H+) (R90035)
   L-Aspartate (E) + H+ (pmf associated) → L-Aspartate + H+

32. Symport: (L-Aspartate:H+) (R90035_rev)
   L-Aspartate + H+ → L-Aspartate (E) + H+ (pmf associated)

33. Symport: (L-Histidine:H+) (R90039)
   L-Histidine (E) + H+ (pmf associated) → L-Histidine + H+

34. Symport: (L-Histidine:H+) (R90039_rev)
   L-Histidine + H+ → L-Histidine (E) + H+ (pmf associated)

35. Symport: (Tryptophan:H+) (R90038)
   L-Tryptophan (E) + H+ (pmf associated) → H+ + L-Tryptophan

36. Symport: (Tryptophan:H+) (R90038_rev)
   H+ + L-Tryptophan → L-Tryptophan (E) + H+ (pmf associated)

37. Symport: (L-Methionine:H+) (R90033)
   L-Methionine (E) + H+ (pmf associated) → H+ + L-Methionine

38. Symport: (L-Methionine:H+) (R90033_rev)
   H+ + L-Methionine → L-Methionine (E) + H+ (pmf associated)

39. Symport: (L-Tyrosine:H+) (R90032)
   L-Tyrosine (E) + H+ (pmf associated) → L-Tyrosine + H+

40. Symport: (L-Tyrosine:H+) (R90032_rev)
   L-Tyrosine + H+ → L-Tyrosine (E) + H+ (pmf associated)

41. Symport: (L-Arginine:H+) (R90031)
   L-Arginine (E) + H+ (pmf associated) → H+ + L-Arginine

42. Symport: (L-Cysteine:H+) (R90030)
   L-Cysteine (E) + H+ (pmf associated) → H+ + L-Cysteine

43. (R)-4'-Phosphopantothenate:L-cysteine ligase (R04233)
   D-4'-Phosphopantothenate + L-Cysteine + CTP → CDP + Orthophosphate + (R)-4'-Phosphopantothenoyl-L-cysteine + H+

44. Symport: (L-Cysteine:H+) (R90030_rev)
   H+ + L-Cysteine → L-Cysteine (E) + H+ (pmf associated)

45. Symport: (L-Ornithine:H+) (R90069)
   L-Ornithine (E) + H+ (pmf associated) → H+ + L-Ornithine

46. Antiport: (Ornithine:L-Arginine) (R90062)
   L-Arginine (E) + L-Ornithine → L-Ornithine (E) + L-Arginine

47. Excretion: (L-Ornithine) (R90061)
   L-Ornithine → L-Ornithine (E)

48. Symport: (Folate:H+) (R90056)
   Folate (E) + H+ (pmf associated) → Folate + H+

49. Symport: (Orthophosphate:H+) (R90054)
   Orthophosphate (E) + H+ (pmf associated) → Orthophosphate + H+

50. Symport: (Thymidine:H+) (R90081)
   H+ (pmf associated) + Thymidine (E) → Thymidine + H+

51. Symport: (Thymidine:H+) (R90081_rev)
   Thymidine + H+ → H+ (pmf associated) + Thymidine (E)

52. Symport: (Cytidine:H+) (R90082)
   H+ (pmf associated) + Cytidine (E) → Cytidine + H+

53. Symport: (Cytidine:H+) (R90082_rev)
   Cytidine + H+ → H+ (pmf associated) + Cytidine (E)

54. Symport: (Guanosine:H+) (R90083)
   Guanosine (E) + H+ (pmf associated) → Guanosine + H+

55. Symport: (Guanosine:H+) (R90083_rev)
   Guanosine + H+ → Guanosine (E) + H+ (pmf associated)

56. Symport: (Deoxyadenosine:H+) (R90084)
   H+ (pmf associated) + Deoxyadenosine (E) → Deoxyadenosine + H+

57. Symport: (Deoxyadenosine:H+) (R90084_rev)
   Deoxyadenosine + H+ → H+ (pmf associated) + Deoxyadenosine (E)

58. Symport: (Deoxyuridine:H+) (R90085)
   H+ (pmf associated) + Deoxyuridine (E) → Deoxyuridine + H+

59. Symport: (Deoxyuridine:H+) (R90085_rev)
   Deoxyuridine + H+ → H+ (pmf associated) + Deoxyuridine (E)

60. Symport: (Deoxycytidine:H+) (R90086)
   Deoxycytidine (E) + H+ (pmf associated) → Deoxycytidine + H+

61. Symport: (Deoxycytidine:H+) (R90086_rev)
   Deoxycytidine + H+ → Deoxycytidine (E) + H+ (pmf associated)

62. Symport: (Deoxyguanosine:H+) (R90087)
   H+ (pmf associated) + Deoxyguanosine (E) → Deoxyguanosine + H+

63. Symport: (Deoxyguanosine:H+) (R90087_rev)
   Deoxyguanosine + H+ → H+ (pmf associated) + Deoxyguanosine (E)

64. Symport: (Adenosine:H+) (R90080)
   H+ (pmf associated) + Adenosine (E) → Adenosine + H+

65. Symport: (Adenosine:H+) (R90080_rev)
   Adenosine + H+ → H+ (pmf associated) + Adenosine (E)

66. Symport: (Glycerol 1-P:H+) (R90076)
   Glycerol 1-phosphate (E) + H+ (pmf associated) → Glycerol 1-phosphate + H+

67. Symport: (Glycerol 1-P:H+) (R90076_rev)
   Glycerol 1-phosphate + H+ → Glycerol 1-phosphate (E) + H+ (pmf associated)

68. Symport: (Acetate:H+) (R90095)
   Acetate (E) + H+ (pmf associated) → Acetate + H+

69. Symport: (Acetate:H+) (R90095_rev)
   Acetate + H+ → Acetate (E) + H+ (pmf associated)

70. Symport: (Proline:Na+) (R90107)
   L-Proline (E) + H+ (pmf associated) → L-Proline + H+

71. Symport: (Proline:Na+) (R90107_rev)
   L-Proline + H+ → L-Proline (E) + H+ (pmf associated)

72. Antiport: (Na+:H+) (R90101)
   Sodium + 2 H+ (pmf associated) → Sodium (pmf associated) + 2 H+

73. Symport: (Pantothenate:Na+) (R90109)
   Pantothenate (E) + Sodium (pmf associated) → Sodium + Pantothenate

74. pmf leak: (Na+) (R90155)
   Sodium (pmf associated) → Sodium (E)

75. Influx Diffusion: (Na+) (R90066)
   Sodium (E) → Sodium

76. Symport: (Cl-:H+) (R90108)
   Cl- (E) + H+ (pmf associated) → Cl + H+

77. Growth: Salts (RM00008)
   2813.36 Cl + 2813.36 Sodium → BM: Salts (OD ml)

78. Diffusion: (Cl-) (R90079)
   Cl → Cl- (E)

79. Halorhodopsin: (Cl-) (R90099)
   Cl- (E) + Photon → Cl

80. Symport: (Inosine:H+) (R90134)
   Inosine (E) + H+ (pmf associated) → H+ + Inosine

81. Symport: (Inosine:H+) (R90134_rev)
   H+ + Inosine → Inosine (E) + H+ (pmf associated)

82. Symport: (L-Citrulline:H+) (R90124)
   H+ (pmf associated) + L-Citrulline (E) → L-Citrulline + H+

83. Symport: (L-Citrulline:H+) (R90124_rev)
   L-Citrulline + H+ → H+ (pmf associated) + L-Citrulline (E)

84. Symport: (Succinate:H+) (R90125)
   Succinate (E) + H+ (pmf associated) → Succinate + H+

85. Succinate:(acceptor) oxidoreductase (R00412)
   FAD + Succinate → Fumarate + FADH2

86. Succinate:(acceptor) oxidoreductase (R00412_rev)
   Fumarate + FADH2 → FAD + Succinate

87. Symport: (Succinate:H+) (R90125_rev)
   Succinate + H+ → Succinate (E) + H+ (pmf associated)

88. Symport: (Guanine:H+) (R90122)
   Guanine (E) + H+ (pmf associated) → Guanine + H+

89. Symport: (Guanine:H+) (R90122_rev)
   Guanine + H+ → Guanine (E) + H+ (pmf associated)

90. Symport: (Hypoxanthine:H+) (R90123)
   Hypoxanthine (E) + H+ (pmf associated) → H+ + Hypoxanthine

91. Symport: (Hypoxanthine:H+) (R90123_rev)
   H+ + Hypoxanthine → Hypoxanthine (E) + H+ (pmf associated)

92. Symport: (Adenine:H+) (R90121)
   Adenine (E) + H+ (pmf associated) → Adenine + H+

93. Symport: (Adenine:H+) (R90121_rev)
   Adenine + H+ → Adenine (E) + H+ (pmf associated)

94. Antiport: (K+:H+) (R90113)
   Potassium + 2 H+ (pmf associated) → Potassium (E) + 2 H+

95. Influx: (Potassium) (R90068)
   Potassium (E) → Potassium

96. Symport: (Thymine:H+) (R90160)
   Thymine (E) + H+ (pmf associated) → H+ + Thymine

97. Symport: (Thymine:H+) (R90160_rev)
   H+ + Thymine → Thymine (E) + H+ (pmf associated)

98. Symport: (Uridine:H+) (R90163)
   Uridine (E) + H+ (pmf associated) → H+ + Uridine

99. Symport: (Uridine:H+) (R90163_rev)
   H+ + Uridine → Uridine (E) + H+ (pmf associated)

100. Symport: (Uracil:H+) (R90162)
   Uracil (E) + H+ (pmf associated) → Uracil + H+

101. Symport: (Uracil:H+) (R90162_rev)
   Uracil + H+ → Uracil (E) + H+ (pmf associated)

102. pmf leak: (H+) (R90154)
   H+ (pmf associated) → H+ (E)

103. Influx Diffusion: (H+) (R90153)
   H+ (E) → H+

104. Symport: (Lactate:H+) (R90152)
   (R)-Lactate (E) + H+ (pmf associated) → (R)-Lactate + H+

105. Antiport: (Malate:Lactate) (R90150)
   (R)-Lactate + (S)-Malate (E) → (R)-Lactate (E) + (S)-Malate

106. Antiport: (Malate:Lactate) (R90150_rev)
   (R)-Lactate (E) + (S)-Malate → (R)-Lactate + (S)-Malate (E)

107. Symport: (Lactate:H+) (R90152_rev)
   (R)-Lactate + H+ → (R)-Lactate (E) + H+ (pmf associated)

108. Symport: (Malate:H+) (R90151)
   (S)-Malate (E) + H+ (pmf associated) → (S)-Malate + H+

109. Symport: (Malate:H+) (R90151_rev)
   (S)-Malate + H+ → (S)-Malate (E) + H+ (pmf associated)

110. Symport: (Citrate:H+) (R90157)
   Citrate (E) + H+ (pmf associated) → H+ + Citrate

111. Citrate oxaloacetate-lyase ((pro-3S)-CH2COO- -->acetate) (R00362)
   Citrate → Oxaloacetate + Acetate

112. Symport: (Citrate:H+) (R90157_rev)
   H+ + Citrate → Citrate (E) + H+ (pmf associated)

113. Symport: (Fumarate:H+) (R90156)
   Fumarate (E) + H+ (pmf associated) → Fumarate + H+

114. Symport: (Fumarate:H+) (R90156_rev)
   Fumarate + H+ → Fumarate (E) + H+ (pmf associated)

115. Symport: (pyruvate) (R90159)
   Pyruvate (E) + H+ (pmf associated) → Pyruvate + H+

116. Met Bio Gap (R90148)
   Tetrahydropteroyltri-L-glutamate + Glycine → CO2 + NH3 + 5-Methyltetrahydropteroyltri-L-glutamate

117. Growth: RNA (RM00005)
   21.16 ATP + 12.21 GTP + 12.21 CTP + 21.16 UTP → 66.74 Pyrophosphate + BM: RNA (OD ml)

118. Growth: Energy (RM00009)
   H2O + ATP → ADP + Orthophosphate + BM: Energy (OD ml)

119. Oxid Phos: Complex V (R90003_rev)
   H2O + ATP + 9 H+ → ADP + Orthophosphate + 10 H+ (pmf associated)

120. Adenosine 3',5'-bisphosphate 3'(2')-phosphohydrolase (R00188)
   H2O + Adenosine 3',5'-bisphosphate → Orthophosphate + AMP

121. Archaeol Synthesis (R90064)
   2,3-Bis-O-(geranylgeranyl)glycerol 1-phosphate + H2O + 8 NADPH + 8 H+ → 8 NADP+ + Orthophosphate + 2,3-Di-O-phytanyl-sn-glycerol

122. Growth: Lipids (RM00007)
   23.58 2,3-Di-O-phytanyl-sn-glycerol → BM: Lipids (OD ml)

123. ABC-T: (Cobalt) (R90059)
   H2O + ATP + Cobalt (E) → ADP + Orthophosphate + H+ + Cobalt

124. ABC-T: (Sulfate) (R90055)
   H2O + ATP + Sulfate (E) → ADP + Orthophosphate + Sulfate + H+

125. Growth: S-layer glyco (RM00003)
   9.61 D-Galactose + 4.44 N-Acetyl-D-glucosamine 6-phosphate + 20.7 Sulfate + 9.61 D-Glucose → 4.44 Orthophosphate + BM: S-layer glyco (OD ml)

126. ABC-T: Orthophosphate (R90053)
   H2O + ATP + Orthophosphate (E) → ADP + 2 Orthophosphate + H+

127. ABC-T: Iron (R90050)
   H2O + ATP + Iron (E) → ADP + Orthophosphate + Iron + H+

128. ABC-T: (Adenosine-GDP-Cobinamide) (R90088)
   H2O + ATP + Adenosine-GDP-Cobinamide (E) → Adenosine-GDP-cobinamide + ADP + Orthophosphate + H+

129. ABC-T: (D-Glucose) (R90089)
   H2O + ATP + D-Glucose (E) → ADP + Orthophosphate + D-Glucose + H+

130. 1.1.1.119 (R10001)
   NADP+ + D-Glucose → NADPH + D-Glucono-1,5-lactone + H+

131. Diffusion: (Oxygen) (R90072_rev)
   Oxygen → Oxygen (E)

132. Diffusion: (Oxygen) (R90072)
   Oxygen (E) → Oxygen

133. Diffusion: (H2O) (R90070)
   H2O (E) → H2O

134. Diffusion: (H2O) (R90070_rev)
   H2O → H2O (E)

135. Diffusion: (CO2) (R90071)
   CO2 (E) → CO2

136. Diffusion: (CO2) (R90071_rev)
   CO2 → CO2 (E)

137. Reversible-T: (Ammonia) (R90074_rev)
   NH3 → NH3 (E)

138. Reversible-T: (Ammonia) (R90074)
   NH3 (E) → NH3

139. ABC-T: (D-Ribose) (R90075)
   H2O + ATP + D-Ribose (E) → D-Ribose + ADP + Orthophosphate + H+

140. Diffusion: (Formate) (R90097)
   Formate → Formate (E)

141. ABC-T: (D-Galactose) (R90094)
   H2O + ATP + D-Galactose (E) → D-Galactose + ADP + Orthophosphate + H+

142. ABC-T: (Cobamide Coenzyme) (R90093)
   H2O + ATP + Cobamide coenzyme (E) → ADP + Orthophosphate + Cobamide coenzyme + H+

143. Growth: Cofactors (RM00006)
   0.06 Tetrahydrofolate + 0.06 10-Formyltetrahydrofolate + 0.04 CoA + 0.04 FAD + 0.04 NAD+ + 0.04 NADP+ + 0.1 Retinal + 0.02 Cobamide coenzyme + 0.03 Siroheme + 0.06 5,10-Methylenetetrahydrofolate + 0.02 Menaquinone → BM: Cofactors (OD ml)

144. (S)-2-Aceto-2-hydroxybutanoate pyruvate-lyase (carboxylating) (R04673)
   2-Oxobutanoate + 2-(alpha-Hydroxyethyl)thiamine diphosphate → (S)-2-Aceto-2-hydroxybutanoate + Thiamin diphosphate

145. ABC-T: (3-Phospho-glycerate) (R90102)
   H2O + ATP + 3-Phospho-D-Glycerate (E) → ADP + Orthophosphate + 3-Phospho-D-glycerate + H+

146. Gal Synth Gap (R90149)
   H2O + UDP-D-galactose → D-Galactose + UDP + H+

147. AMP phosphorylase (rib-pp forming) (R90146)
   Orthophosphate + AMP → D-Ribose 1,5-bisphosphate + Adenine

148. MJ0601 Ma2851 Reaction (R90145)
   NAD+ + D-Ribose 1,5-bisphosphate + H+ → NADH + D-Ribulose 1,5-bisphosphate

149. Phosphomevalonate decarboxylase (R90143)
   ATP + (R)-5-Phosphomevalonate → CO2 + ADP + Orthophosphate + Isopentenyl phosphate

150. Isopentyl phosphate kinase (R90144)
   ATP + Isopentenyl phosphate → Isopentenyl diphosphate + ADP

151. 2.5.1.30 (R05612)
   Isopentenyl diphosphate + all-trans-Hexaprenyl diphosphate → Pyrophosphate + all-trans-Heptaprenyl diphosphate + H+

152. 2.5.1.11 (R05611)
   Isopentenyl diphosphate + all-trans-Heptaprenyl diphosphate → Pyrophosphate + all-trans-Octaprenyl diphosphate + H+

153. 2.5.1.33 (R05613)
   Isopentenyl diphosphate + all-trans-Pentaprenyl diphosphate → Pyrophosphate + all-trans-Hexaprenyl diphosphate + H+

154. 2.5.1.- (R10003)
   Isopentenyl diphosphate + Geranylgeranyl diphosphate → Pyrophosphate + all-trans-Pentaprenyl diphosphate + H+

155. ABC-T: (Hexadecanoic acid) (R90138)
   H2O + ATP + Hexadecanoic acid (E) → Hexadecanoic acid + ADP + Orthophosphate + H+

156. Fructose-1-6-bisP DH (R90129)
   NAD+ + D-Fructose 1,6-bisphosphate → NADH + 4-Ketofructose-1,6-bisphosphate

157. Shikimate synth. reaction (R90130)
   NADH + 4-Ketofructose-1,6-bisphosphate → NAD+ + Orthophosphate + 6-Deoxy-5-ketofructose 1-phosphate

158. Alt. Shikimate synth. reaction (R90132)
   NADH + 6-Deoxy-5-ketofructose 1-phosphate + H+ → NAD+ + 6-Deoxy-5-ketomannitol-1-phosphate

159. MJ0400 homolog reaction (R90133)
   L-Aspartate 4-semialdehyde + 6-Deoxy-5-ketomannitol-1-phosphate + H+ → D-Glyceraldehyde 3-phosphate + Compound I

160. MJ1249 homolog reaction (R90092)
   NAD+ + Compound I → NADH + 2-Amino-3,7-dideoxy-D-threo-hept-6-ulosonic acid

161. MJ1249 homolog reaction (R90131)
   H2O + NAD+ + 2-Amino-3,7-dideoxy-D-threo-hept-6-ulosonic acid → NH3 + NADH + 3-Dehydroquinate + H+

162. Alt. Shikimate synth. reaction (R90132_rev)
   NAD+ + 6-Deoxy-5-ketomannitol-1-phosphate → NADH + 6-Deoxy-5-ketofructose 1-phosphate + H+

163. Test Sink (ER99999)
   →

164. Test Sink (ER99999_rev)
   →

165. Excretion: (Glycoaldehyde) (R90164)
   Glycolaldehyde → Glycolaldehyde (E)

166. 3-Phospho-D-glyceroyl phosphate phosphohydrolase (R01515)
   3-Phospho-D-glyceroyl phosphate + H2O → Orthophosphate + 3-Phospho-D-glycerate + H+

167. 2.1.1.- (R05811)
   S-Adenosyl-L-methionine + H2O + Cobalt-precorrin 5 → Cobalt-precorrin 6 + S-Adenosyl-L-homocysteine + Acetaldehyde + 2 H+

168. 2.1.1.- (R05811_rev)
   Cobalt-precorrin 6 + S-Adenosyl-L-homocysteine + Acetaldehyde + 2 H+ → S-Adenosyl-L-methionine + H2O + Cobalt-precorrin 5

169. 2.1.1.132 (R05813)
   2 S-Adenosyl-L-methionine + Cobalt-dihydro-precorrin 6 → CO2 + Cobalt-precorrin 8 + 2 S-Adenosyl-L-homocysteine + H+

170. 2.1.1.132 (R05813_rev)
   CO2 + Cobalt-precorrin 8 + 2 S-Adenosyl-L-homocysteine + H+ → 2 S-Adenosyl-L-methionine + Cobalt-dihydro-precorrin 6

171. 2.7.7.32 (R02329)
   alpha-D-Galactose 1-phosphate + dTTP → Pyrophosphate + dTDPgalactose

172. 2.7.7.32 (R02329_rev)
   Pyrophosphate + dTDPgalactose → alpha-D-Galactose 1-phosphate + dTTP

173. Growth: DNA (RM00004)
   3.73 dATP + 3.73 dTTP + 2.16 dCTP + 2.16 dGTP → 11.78 Pyrophosphate + BM: DNA (OD ml)

174. 5.1.3.2 (R02984_rev)
   dTDPgalactose → dTDPglucose

175. 5.1.3.2 (R02984)
   dTDPglucose → dTDPgalactose

176. Oxid Phos: C I (NADH) (R90000)
   NADH + 5 H+ + Menaquinone → NAD+ + Menaquinol + 4 H+ (pmf associated)

177. Oxid Phos: Complex III (R90001)
   Menaquinol + 2 Halocyanin (oxidized) + 2 H+ → 2 H+ (pmf associated) + 2 Halocyanin (reduced) + Menaquinone

178. Oxid Phos: C I (Ferredoxin) (R90004)
   Reduced ferredoxin + 3 H+ + Menaquinone → Oxidized ferredoxin + Menaquinol + 2 H+ (pmf associated)

179. 1.3.99.1 (R90060)
   FADH2 + Menaquinone → FAD + Menaquinol

180. Oxid Phos: Complex IV (R90002)
   Oxygen + 4 Halocyanin (reduced) + 4 H+ → 2 H2O + 4 H+ (pmf associated) + 4 Halocyanin (oxidized)

181. Diffusion: (Hydrogen) (R90073)
   Hydrogen (E) → Hydrogen

182. Diffusion: (Hydrogen) (R90073_rev)
   Hydrogen → Hydrogen (E)

183. Nicotinate-nucleotide:dimethylbenzimidazole (R01734)
   Dimethylbenzimidazole → Riboflavin

184. Nicotinate-nucleotide:dimethylbenzimidazole (R01734_rev)
   Riboflavin → Dimethylbenzimidazole

185. 1.8.1.4 (R07618)
   NAD+ + Dihydrolipoylprotein → NADH + Lipoylprotein + H+

186. 1.8.1.4 (R07618_rev)
   NADH + Lipoylprotein + H+ → NAD+ + Dihydrolipoylprotein

187. O-Succinylbenzoyl-CoA 1,4-dihydroxy-2-naphthoate-lyase (R04150)
   2-Succinylbenzoyl-CoA → 1,4-Dihydroxy-2-naphthoate + CoA

188. O-Succinylbenzoyl-CoA 1,4-dihydroxy-2-naphthoate-lyase (R04150_rev)
   1,4-Dihydroxy-2-naphthoate + CoA → 2-Succinylbenzoyl-CoA